Amino acids and related molecules in an organism or community that the file does not name
Subsystem of SRR9222089.asm1 (Gibbons-Lab/2021_microbiome_course_data), a genome-scale metabolic model of an organism or community that the file does not name. It holds 20 reactions and 14 genes.
The model file names no subsystems; reactions are grouped by the subsystem or pathway that their identifiers have in BiGG, VMH, KEGG or MetaCyc, so a group may be only a fragment of its pathway.

- Acetyl-CoA + H2O + 2,3,4,5-Tetrahydrodipicolinate <-> N Acetyl L 2 amino 6 oxopimelate + CoA in the cytosol. Tetrahydrodipicolinate acetyltransferase (EC 2.3.1.-, 2.3.1.89), encoded by k141_543_135.
- N Acetyl L 2 amino 6 oxopimelate + L-Glutamate -> N6 Acetyl LL 2 6 diaminopimelate + 2-Oxoglutarate in the cytosol. Acetyl L L diaminopimelate aminotransferase, encoded by k141_550_116.
- N6 Acetyl LL 2 6 diaminopimelate + H2O <-> LL-2,6-Diaminoheptanedioate + Acetate in the cytosol. N6 acetyl LL 2 6 diaminoheptanedioate amidohydrolase, no gene assigned.
- L-Glutamate + 3-(Imidazol-4-yl)-2-oxopropyl phosphate <-> 2-Oxoglutarate + L-Histidinol phosphate in the cytosol. Histidinol phosphate transaminase (EC 2.6.1.9), encoded by k141_589_189.
- 2-Oxoglutarate + L Ornithine -> L-Glutamate 5-semialdehyde + L-Glutamate in the cytosol. Ornithine transaminase (EC 2.6.1.13), encoded by k141_453_98.
- L-Arginine + H2O -> L Ornithine + Urea in the cytosol. Arginase (EC 3.5.3.1), encoded by k141_453_97.
- (R)-2,3-Dihydroxy-3-methylpentanoate -> R 2 Oxo 3 methylpentanoate + H2O in the cytosol. Dihydroxy acid dehydratase  2 3 dihydroxy 3 methylpentanoate, encoded by k141_578_99.
- H2O + L-Isoleucine + NAD+ <-> R 2 Oxo 3 methylpentanoate + H+ + NADH + Ammonium in the cytosol. Isoleucine dehydrogenase (EC 1.4.1.20, 1.4.1.9), no gene assigned.
- L-Glutamine + 5-[(5-phospho-1-deoxyribulos-1-ylamino)methylideneamino]-1-(5-phosphoribosyl)imidazole-4-carboxamide -> 5-Amino-1-(5-Phospho-D-ribosyl)imidazole-4-carboxamide + D-erythro-1-(Imidazol-4-yl)glycerol 3-phosphate + L-Glutamate + H+ in the cytosol. Imidazole glycerol 3 phosphate synthase (EC 2.4.2.-, 4.1.3.-), encoded by k141_578_154.
- D-erythro-1-(Imidazol-4-yl)glycerol 3-phosphate -> H2O + 3-(Imidazol-4-yl)-2-oxopropyl phosphate in the cytosol. Imidazoleglycerol phosphate dehydratase (EC 4.2.1.19), encoded by k141_589_188.
- 4-Imidazolone-5-propanoate + H2O -> N-Formimidoyl-L-glutamate in the cytosol. Imidazolonepropionase (EC 3.5.2.7), encoded by k141_576_21.
- L Methionine S oxide + Reduced thioredoxin -> H2O + L-Methionine + Oxidized thioredoxin in the cytosol. L methionine S oxide reductase  trdrd (EC 1.8.4.13, 1.8.4.14), encoded by k141_578_132.
- Hydrogen peroxide + L-Methionine -> H2O + L methionine R oxide in the cytosol. L methionine R oxide  H2O2, encoded by k141_578_132.
- L methionine R oxide + Reduced thioredoxin -> H2O + L-Methionine + Oxidized thioredoxin in the cytosol. L methionine R oxide reductase  trdrd, encoded by k141_578_132.
- H2O + 1-(5-Phosphoribosyl)-AMP -> 1-(5-Phosphoribosyl)-5-[(5-phosphoribosylamino)methylideneamino]imidazole-4-carboxamide in the cytosol. Phosphoribosyl AMP cyclohydrolase (EC 3.5.4.19), encoded by k141_578_153.
- H2O + S-Ribosyl-L-homocysteine -> L-Homocysteine + D-Ribose in the cytosol. 5 deoxyribos 5 ylhomocysteinase (EC 4.4.1.21), no gene assigned.
- L-Cysteate + H+ -> CO2 + Taurine in the cytosol. Sulfinoalanine decarboxylase (EC 4.1.1.15, 4.1.1.29), no gene assigned.
- Methanethiol + O-Succinyl-L-homoserine -> H+ + L-Methionine + Succinate in the cytosol. O succinylhomoserine lyase  methanethiol (EC 4.2.99.9), encoded by k141_567_150.
- L-Cysteine + H2O -> Hydrogen sulfide + Ammonium + Pyruvate in the cytosol. Tryptophanase  L cysteine (EC 4.4.1.1, 4.4.1.28, 4.4.1.8), encoded by k141_516_10.
- 2-keto-4-methylthiobutyrate + L-Aspartate -> L-Methionine + Oxaloacetate in the cytosol. 2 keto 4 methylthiobutyrate transamination, encoded by k141_90_84.

Genes: k141_543_135, k141_550_116, k141_453_97, k141_578_99, k141_589_189, k141_578_154, k141_589_188, k141_576_21, k141_578_132, k141_453_98, k141_578_153, k141_567_150, k141_516_10, k141_90_84